AGORA2 Staphylococcus aureus subsp aureus 21345: Nucleotide interconversion
Organism: Staphylococcus aureus subsp aureus 21345
67 reactions and 30 genes.

1. 2,3-Cyclic UMP 3-nucleotidohydrolase, EC 3.1.4.16
   2,3-cyclic UMP(1-) + H2O => 3-UMP(2-) + H+  (cytosol)
   Genes: SA21345_RS13330 or SA21345_RS14060

2. 2,3-Cyclic CMP 3-nucleotidohydrolase, EC 3.1.4.16
   2,3-Cyclic CMP + H2O => 3-cmp + H+  (cytosol)
   Genes: SA21345_RS14060 or SA21345_RS13330

3. 2,3-Cyclic AMP 3-nucleotidohydrolase, EC 3.1.4.16
   2,3-Cyclic AMP + H2O => 3-AMP(2-) + H+  (cytosol)
   Genes: SA21345_RS14060 or SA21345_RS13330

4. 2,3-Cyclic GMP 3-nucleotidohydrolase, EC 3.1.4.16
   2,3-Cyclic GMP + H2O => 3-GMP + H+  (cytosol)
   Genes: SA21345_RS13330 or SA21345_RS14060

5. Adenylate Kinase, EC 2.7.4.3
   AMP + ATP <=> 2 ADP  (cytosol)
   Genes: 904774.3.662_17.peg

6. adenylate kinase (Inorganic triphosphate), EC 2.7.4.3
   AMP + triphosphate(5-) <=> ADP + Diphosphate  (cytosol)
   Genes: SA21345_RS07500

7. Adentylate Kinase (GTP), EC 2.7.4.10, 2.7.4.4
   AMP + GTP <=> ADP + GDP  (cytosol)
   Genes: 904774.3.662_17.peg

8. Adenylate Cyclase, EC 4.6.1.1
   ATP => 3,5-cyclic AMP(1-) + Diphosphate  (cytosol)
   Genes: SA21345_RS13225 or SA21345_RS13225

9. ADPribose Diphosphatase, EC 3.6.1.13
   ADPribose + H2O => AMP + 2 H+ + alpha-D-Ribose 5-phosphate  (cytosol)
   Genes: SA21345_RS16965

10. 3, 5-Bisphosphate Nucleotidase, EC 3.1.3.7, 3.1.3.97
   H2O + adenosine 3,5-bismonophosphate(4-) => AMP + phosphate  (cytosol)

11. ATPcytidine 5-Phosphotransferase, EC 2.7.1.213, 2.7.1.48
   ATP + Cytidine => ADP + CMP + H+  (cytosol)
   Genes: SA21345_RS08380

12. cytidine kinase (GTP), EC 2.7.1.213, 2.7.1.48
   Cytidine + GTP => CMP + GDP + H+  (cytosol)
   Genes: SA21345_RS08380

13. Cytidylate Kinase (CMP), EC 2.7.4.14, 2.7.4.25
   ATP + CMP <=> ADP + CDP  (cytosol)
   Genes: SA21345_RS16865

14. adenylate kinase (CTP)
   AMP + CTP <=> ADP + CDP  (cytosol)
   Genes: 904774.3.662_17.peg

15. Nucleoside-Diphosphate Kinase (ATP:CDP), EC 2.7.4.6
   ATP + CDP <=> ADP + CTP  (cytosol)
   Genes: SA21345_RS16820

16. ribonucleoside-triphosphate reductase (CTP), EC 1.17.4.2
   CTP + Reduced thioredoxin => dCTP + H2O + Oxidized thioredoxin  (cytosol)
   Genes: SA21345_RS05225

17. adenylate kinase (dCTP)
   AMP + dCTP <=> ADP + dCDP  (cytosol)
   Genes: 904774.3.662_17.peg

18. Cytidylate Kinase (dCMP), EC 2.7.4.13, 2.7.4.14, 2.7.4.25
   ATP + dCMP <=> ADP + dCDP  (cytosol)
   Genes: SA21345_RS16865

19. Nucleoside-Diphosphate Kinase (ATP:dCDP), EC 2.7.4.6
   ATP + dCDP <=> ADP + dCTP  (cytosol)
   Genes: SA21345_RS16820

20. Ribonucleoside-Diphosphate Reductase (CDP), EC 1.17.4.1
   CDP + Reduced thioredoxin => dCDP + H2O + Oxidized thioredoxin  (cytosol)
   Genes: SA21345_RS09010 and SA21345_RS09015 and SA21345_RS09020

21. Deoxyuridine Kinase (ATP:Deoxyuridine), EC 2.7.1.145, 2.7.1.21
   ATP + Deoxyuridine => ADP + dUMP + H+  (cytosol)
   Genes: SA21345_RS11345

22. Thymidylate Synthase, EC 2.1.1.45
   dUMP + 5,10-Methylenetetrahydrofolate => 7,8-Dihydrofolate + dTMP  (cytosol)
   Genes: 904774.3.1681_20.peg

23. DTMP Kinase, EC 2.7.4.12, 2.7.4.13, 2.7.4.9
   ATP + dTMP => ADP + dTDP  (cytosol)
   Genes: SA21345_RS06125

24. adenylate kinase (dTTP)
   AMP + dTTP <=> ADP + dTDP  (cytosol)
   Genes: 904774.3.662_17.peg

25. Nucleoside-Diphosphate Kinase (ATP:dTDP), EC 2.7.4.6
   ATP + dTDP <=> ADP + dTTP  (cytosol)
   Genes: SA21345_RS16820

26. Deoxyuridine Phosphorylase, EC 2.4.2.1, 2.4.2.2, 2.4.2.3, 2.4.2.4
   Deoxyuridine + phosphate <=> 2-Deoxy-D-ribose 1-phosphate + uracil  (cytosol)
   Genes: (SA21345_RS14015 or SA21345_RS11250) or SA21345_RS11260

27. Inosine hydrolase, EC 3.2.2.8
   H2O + Inosine => Hypoxanthine + D-ribose  (cytosol)
   Genes: SA21345_RS14495

28. Nucleoside-Diphosphate Kinase (ATP:GDP), EC 2.7.4.6
   ATP + GDP <=> ADP + GTP  (cytosol)
   Genes: SA21345_RS16820

29. Nucleoside-Diphosphate Kinase (ATP:UDP), EC 2.7.4.6
   ATP + UDP <=> ADP + UTP  (cytosol)
   Genes: 904774.3.2539_16.peg

30. CTP Synthase (NH3), EC 6.3.4.2
   ATP + Ammonium + UTP => ADP + CTP + 2 H+ + phosphate  (cytosol)
   Genes: SA21345_RS11300

31. UTPcytidine 5-phosphotransferase, EC 2.7.1.48
   Cytidine + UTP => CMP + H+ + UDP  (cytosol)
   Genes: SA21345_RS08380

32. ribonucleoside-triphosphate reductase (UTP), EC 1.17.4.2
   Reduced thioredoxin + UTP => dUTP + H2O + Oxidized thioredoxin  (cytosol)
   Genes: SA21345_RS05225

33. adenylate kinase (dUTP)
   AMP + dUTP <=> ADP + dUDP  (cytosol)
   Genes: 904774.3.662_17.peg

34. Nucleoside-Diphosphate Kinase (ATP:dUDP), EC 2.7.4.6
   ATP + dUDP <=> ADP + dUTP  (cytosol)
   Genes: SA21345_RS16820

35. Uridine triphosphate:AMP phosphotransferase, EC 2.7.4.10
   AMP + UTP <=> ADP + UDP  (cytosol)
   Genes: 904774.3.662_17.peg

36. 5-Nucleotidase (AMP), EC 3.1.3.5
   AMP + H2O => Adenosine + phosphate  (cytosol)
   Genes: SA21345_RS06050

37. Purine-Nucleoside Phosphorylase (Adenosine), EC 2.4.2.1
   Adenosine + phosphate <=> Adenine + alpha-D-Ribose 1-phosphate  (cytosol)
   Genes: SA21345_RS14015 or SA21345_RS11250

38. Purine-Nucleoside Phosphorylase (Xanthosine), EC 2.4.2.-, 2.4.2.1
   phosphate + xanthosine <=> alpha-D-Ribose 1-phosphate + Xanthine  (cytosol)
   Genes: SA21345_RS14015 or SA21345_RS11250

39. Ribonucleoside-Diphosphate Reductase (ADP), EC 1.17.4.1
   ADP + Reduced thioredoxin => dADP + H2O + Oxidized thioredoxin  (cytosol)
   Genes: SA21345_RS09010 and SA21345_RS09015 and SA21345_RS09020

40. adenylate kinase (dATP)
   AMP + dATP <=> ADP + dADP  (cytosol)
   Genes: 904774.3.662_17.peg

41. guanylate kinase (GMPdATP), EC 2.7.4.8
   dATP + GMP <=> dADP + GDP  (cytosol)
   Genes: SA21345_RS16225

42. Nucleoside-Diphosphate Kinase (ATP:dADP), EC 2.7.4.6
   ATP + dADP <=> ADP + dATP  (cytosol)
   Genes: SA21345_RS16820

43. ATP:AMP Phosphotransferase Ec:2.7.4.11
   ATP + dAMP(2-) <=> ADP + dADP  (cytosol)
   Genes: SA21345_RS07500

44. Ribonucleoside-Diphosphate Reductase (GDP), EC 1.17.4.1
   GDP + Reduced thioredoxin => dGDP + H2O + Oxidized thioredoxin  (cytosol)
   Genes: SA21345_RS09010 and SA21345_RS09015 and SA21345_RS09020

45. adenylate kinase (dGTP)
   AMP + dGTP <=> ADP + dGDP  (cytosol)
   Genes: 904774.3.662_17.peg

46. Deoxyguanylate Kinase (dGMP:ATP), EC 2.7.4.12, 2.7.4.13, 2.7.4.8
   ATP + dGMP <=> ADP + dGDP  (cytosol)
   Genes: SA21345_RS16225

47. Nucleoside-Diphosphate Kinase (ATP:dGDP), EC 2.7.4.6
   ATP + dGDP <=> ADP + dGTP  (cytosol)
   Genes: SA21345_RS16820

48. Ribonucleoside-Diphosphate Reductase (UDP), EC 1.17.4.1
   Reduced thioredoxin + UDP => dUDP + H2O + Oxidized thioredoxin  (cytosol)
   Genes: SA21345_RS09010 and SA21345_RS09015 and SA21345_RS09020

49. ribonucleoside-triphosphate reductase (ATP), EC 1.17.4.2
   ATP + Reduced thioredoxin => dATP + H2O + Oxidized thioredoxin  (cytosol)
   Genes: SA21345_RS05225

50. ribonucleoside-triphosphate reductase (GTP), EC 1.17.4.2
   GTP + Reduced thioredoxin => dGTP + H2O + Oxidized thioredoxin  (cytosol)
   Genes: SA21345_RS05225

51. Thymidine Kinase (ATP:Thymidine), EC 2.7.1.145, 2.7.1.21
   ATP + Thymidine => ADP + dTMP + H+  (cytosol)
   Genes: SA21345_RS11345

52. uridylate kinase (UMP), EC 2.7.4.22
   ATP + UMP => ADP + UDP  (cytosol)

53. Adenylosuccinate Synthase, EC 6.3.4.4
   L-aspartate + GTP + IMP => N6-(1,2-Dicarboxyethyl)-AMP + GDP + 2 H+ + phosphate  (cytosol)
   Genes: 904774.3.366.peg

54. ITPcytidine 5-phosphotransferase, EC 2.7.4.14
   Cytidine + ITP(3-) => CMP + H+ + IDP(3-)  (cytosol)
   Genes: SA21345_RS16865

55. Nucleoside-Diphosphate Kinase (ATP:IDP), EC 2.7.4.6
   ATP + IDP(3-) <=> ADP + ITP(3-)  (cytosol)
   Genes: SA21345_RS16820

56. Deoxyadenosine Kinase, EC 2.7.1.145, 2.7.1.74, 2.7.1.76
   ATP + 2-deoxyadenosine => ADP + dAMP(2-) + H+  (cytosol)
   Genes: (SA21345_RS08525 or SA21345_RS08520) and (SA21345_RS08520 or SA21345_RS08525)

57. 5-Nucleotidase (dAMP), EC 3.1.3.5, 3.1.3.89
   dAMP(2-) + H2O => 2-deoxyadenosine + phosphate  (cytosol)
   Genes: SA21345_RS06050

58. Guanylate Kinase (GMP:ATP), EC 2.7.4.8
   ATP + GMP <=> ADP + GDP  (cytosol)
   Genes: SA21345_RS16225

59. GMP Reductase, EC 1.7.1.7
   GMP + 2 H+ + NADPH => IMP + NADP+ + Ammonium  (cytosol)
   Genes: 904774.3.27.peg

60. IMP Dehydrogenase, EC 1.1.1.205
   H2O + IMP + NAD+ => H+ + NADH + Xanthosine 5-phosphate  (cytosol)
   Genes: 904774.3.384_21.peg

61. GMP Synthase, EC 6.3.5.2
   ATP + L-glutamine + H2O + Xanthosine 5-phosphate => AMP + L-glutamate + GMP + 2 H+ + Diphosphate  (cytosol)
   Genes: 904774.3.383_17.peg

62. 5-Nucleotidase (GMP), EC 3.1.3.5
   GMP + H2O => Guanosine + phosphate  (cytosol)
   Genes: SA21345_RS06050

63. Guanosine ribohydrolase, EC 3.2.2.1
   Guanosine + H2O => Guanine + D-ribose  (cytosol)
   Genes: SA21345_RS14495

64. 5-Nucleotidase (XMP), EC 3.1.3.5
   H2O + Xanthosine 5-phosphate => phosphate + xanthosine  (cytosol)
   Genes: SA21345_RS06050

65. Xanthosine hydrolase, EC 3.2.2.8
   H2O + xanthosine => D-ribose + Xanthine  (cytosol)
   Genes: SA21345_RS14495

66. 5-Nucleotidase (dGMP), EC 3.1.3.5, 3.1.3.89
   dGMP + H2O => Deoxyguanosine + phosphate  (cytosol)
   Genes: SA21345_RS06050

67. ATP:Deoxyguanosine 5-Phosphotransferase, EC 2.7.1.113
   ATP + Deoxyguanosine => ADP + dGMP + H+  (cytosol)
   Genes: (SA21345_RS08525 or SA21345_RS08520) and (SA21345_RS08520 or SA21345_RS08525)

Genes: SA21345_RS13330, SA21345_RS14060, 904774.3.662_17.peg, SA21345_RS07500, SA21345_RS13225, SA21345_RS16965, 904774.3.366.peg, SA21345_RS11300, SA21345_RS08380, SA21345_RS16865, SA21345_RS08525, SA21345_RS08520, SA21345_RS16225, SA21345_RS06125, SA21345_RS11345, SA21345_RS14015, SA21345_RS11250, SA21345_RS11260, 904774.3.27.peg, 904774.3.383_17.peg, SA21345_RS14495, 904774.3.384_21.peg, SA21345_RS16820, 904774.3.2539_16.peg, SA21345_RS06050, SA21345_RS09010, SA21345_RS09015, SA21345_RS09020, SA21345_RS05225, 904774.3.1681_20.peg